Folate biosynthesis in Fusobacterium animalis
Subsystem of 76859.52 (emmamglass/Bacterial_Pathogens_GENRE_Database), a genome-scale metabolic model of Fusobacterium animalis. It holds 15 reactions and 12 genes.
The model file names no subsystems; reactions are grouped by the subsystem or pathway that their identifiers have in BiGG, VMH, KEGG or MetaCyc, so a group may be only a fragment of its pathway.
Gene identifiers with a prefix, such as fus:HMPREF0409_01880, appear to be sequence matches in KEGG and can belong to other species.

1. Dihydroneopterin Aldolase (rxn30368_c), EC 4.1.2.25
   Dihydroneopterin <-> Glycolaldehyde + 6-hydroxymethyl dihydropterin  (cytosol)
   Genes: fus:HMPREF0409_01880

2. 2-Amino-4-hydroxy-6-hydroxymethyl-7,8-dihydropteridine:4- (rxn30369_c), EC 2.5.1.15
   6-hydroxymethyl dihydropterin + ABEE <-> H2O + Dihydropteroate  (cytosol)
   Genes: fne:FSDG_02298

3. 7,8-dihydrofolate synthetase (rxn19488_c), EC 6.3.2.12, 6.3.2.17
   ATP + L-Glutamate + Dihydropteroate -> Dihydrofolate + ADP + Phosphate + H+  (cytosol)
   Genes: erm:EYR00_09860 or fpd:CTM68_08895 or fne:FSDG_00449

4. 2-amino-4-hydroxy-6-hydroxymethyldihydropteridine diphosphokinase (rxn30396_c), EC 2.7.6.3
   ATP + 6-hydroxymethyl dihydropterin <-> AMP + 2 H+ + 2-Amino-4-hydroxy-6-hydroxymethyl-7-8-dihydropteridinediphosphate  (cytosol)
   Genes: fus:HMPREF0409_01880

5. (2-amino-4-hydroxy-7,8-dihydropteridin-6-yl)methyl-diphosphate:4-aminobenzoate 2-amino-4-hydroxydihydropteridine-6-methenyltransferase (rxn30380_c), EC 2.5.1.15
   ABEE + 2-Amino-4-hydroxy-6-hydroxymethyl-7-8-dihydropteridinediphosphate -> Dihydropteroate + PPi  (cytosol)
   Genes: fne:FSDG_02298

6. Aminodeoxychorismate Synthase (rxn20499_c), EC 2.6.1.85
   L-Glutamine + Chorismate <-> ADC + L-Glutamate  (cytosol)
   Genes: fus:HMPREF0409_01839 or fus:HMPREF0409_01838

7. Folylpolyglutamate synthase (rxn30129_c), EC 6.3.2.17
   ATP + L-Glutamate + Tetrahydrofolate <-> THF-L-glutamate + ADP + Phosphate + H+  (cytosol)
   Genes: erm:EYR00_09860 or fpd:CTM68_08895 or fne:FSDG_00449

8. Tetrahydrofolyl-[Glu](n):L-glutamate gamma-ligase (ADP-forming) (rxn15454_c), EC 6.3.2.17
   ATP + L-Glutamate <-> ADP + Phosphate + THF-L-glutamate  (cytosol)
   Genes: erm:EYR00_09860 or fpd:CTM68_08895 or fne:FSDG_00449

9. Aminodeoxychorismate Lyase (rxn19071_c), EC 4.1.3.38
   ADC -> Pyruvate + H+ + ABEE  (cytosol)
   Genes: fne:FSDG_02340

10. Molybdenum Cofactor Biosynthesis Protein 1 (rxn24829_c), EC 4.1.99.18
   H2O + GTP -> 8-amino-2,12,12-trihydroxy-4,4a,5a,6,9,10,11,11a,12,12a-decahydro-[1,3,2]dioxaphosphinino[4',5':5,6]pyrano[3,2-g]pteridine 2-oxide + PPi + H+  (cytosol)
   Genes: peg:E5R92_02260

11. Gtp 8,9-Hydrolase (rxn00302_c), EC 3.5.4.16
   H2O + GTP -> Formamidopyrimidine nucleoside triphosphate + H+  (cytosol)
   Genes: fus:HMPREF0409_01019 or fus:HMPREF0409_01881

12. Formamidopyrimidine Nucleoside Triphosphate Amidohydrolase (rxn03419_c), EC 3.5.4.16
   H2O + Formamidopyrimidine nucleoside triphosphate <-> 2,5-Diaminopyrimidine nucleoside triphosphate + Formate + H+  (cytosol)
   Genes: fus:HMPREF0409_01019 or fus:HMPREF0409_01881

13. 2,5-Diaminopyrimidine Nucleoside Triphosphate Mutase (rxn03421_c), EC 3.5.4.16
   2,5-Diaminopyrimidine nucleoside triphosphate <-> 2,5-Diamino-6-(5'-triphosphoryl-3',4'-trihydroxy-2'-oxopentyl)- amino-4-oxopyrimidine  (cytosol)
   Genes: fus:HMPREF0409_01019 or fus:HMPREF0409_01881

14. 2-Amino-4-Hydroxy-6-(Erythro-1,2,3-Trihydroxypropyl) Dihydropteridine Triphosphate Hydrolase (rxn03174_c), EC 3.5.4.16
   2,5-Diamino-6-(5'-triphosphoryl-3',4'-trihydroxy-2'-oxopentyl)- amino-4-oxopyrimidine -> H2O + 7,8-Dihydroneopterin 3'-triphosphate  (cytosol)
   Genes: fus:HMPREF0409_01019 or fus:HMPREF0409_01881

15. Dihydroneopterin triphosphate pyrophosphatase (rxn03173_c), EC 3.6.1.-, 3.6.1.67
   7,8-Dihydroneopterin 3'-triphosphate + H2O -> Dihydroneopterin phosphate + PPi + H+  (cytosol)
   Genes: soi:I872_01805

Genes: soi:I872_01805, fne:FSDG_02298, fus:HMPREF0409_01880, erm:EYR00_09860, fpd:CTM68_08895, fne:FSDG_00449, fus:HMPREF0409_01839, fus:HMPREF0409_01838, peg:E5R92_02260, fus:HMPREF0409_01019, fus:HMPREF0409_01881, fne:FSDG_02340